A KEGG organism pathway
Organism: Pseudomonas aeruginosa c7447m (Prokaryotes > Bacteria > other Gammaproteobacteria > Pseudomonas)
The steps and any description are KEGG's general ones. This genome's genes are matched to them by orthology.

[Reaction sequence 1]
Step 1: Acetyl-CoA <=> Acetyl phosphate. Acetyl-CoA + Orthophosphate <=> CoA + Acetyl phosphate (R00230, EC 2.3.1.8). Catalysed by phosphate acetyltransferase: pta (M802_858).
Step 2: Acetyl phosphate <=> Acetate. ATP + Acetate <=> ADP + Acetyl phosphate (R00315, EC 2.7.2.1). Catalysed by acetate kinase: ackA (M802_859).

[Reaction sequence 2 (genes listed for only part of it)]
Step 1: Acetyl-CoA => Pyruvate. Reaction R01196 or R10866. No gene is listed for this step.
Step 2: Pyruvate => Phosphoenolpyruvate. ATP + Pyruvate + H2O <=> AMP + Phosphoenolpyruvate + Orthophosphate (R00199, EC 2.7.9.2). Catalysed by pyruvate, water dikinase: ppsA (M802_1815).
Step 3: Phosphoenolpyruvate => Oxaloacetate. Orthophosphate + Oxaloacetate <=> H2O + Phosphoenolpyruvate + CO2 (R00345, EC 4.1.1.31). Catalysed by phosphoenolpyruvate carboxylase: M802_3808.
  Alternative to steps 2-3: Pyruvate => Oxaloacetate. ATP + Pyruvate + HCO3- <=> ADP + Orthophosphate + Oxaloacetate (R00344, EC 6.4.1.1). Catalysed by pyruvate carboxylase subunit A: accC (M802_5620); pyruvate carboxylase subunit B: oadA (M802_5619).
Step 4: Oxaloacetate => (S)-Malate. Reaction R00342. No gene is listed for this step.
Step 5: (S)-Malate <=> Fumarate. (S)-Malate <=> Fumarate + H2O (R01082, EC 4.2.1.2). Catalysed by fumarate hydratase, class I: M802_4473; fumarate hydratase, class II: M802_4614, fumC (M802_877).
Step 6: Fumarate <=> Succinate. Quinone + Succinate <=> Hydroquinone + Fumarate (R02164, EC 1.3.5.1). Catalysed by succinate dehydrogenase flavoprotein subunit: sdhA (M802_1625); succinate dehydrogenase iron-sulfur subunit: M802_1626; succinate dehydrogenase cytochrome b subunit: sdhC (M802_1623); succinate dehydrogenase membrane anchor subunit: sdhD (M802_1624).
Step 7: Succinate => Succinyl-CoA. ATP + Succinate + CoA <=> ADP + Orthophosphate + Succinyl-CoA (R00405, EC 6.2.1.5). Catalysed by succinyl-CoA synthetase alpha subunit: sucD (M802_1631); succinyl-CoA synthetase beta subunit: sucC (M802_1630).
Step 8: Succinyl-CoA => 2-Oxoglutarate. Reaction R01197. No gene is listed for this step.
Step 9: 2-Oxoglutarate => Isocitrate. Isocitrate + NADP+ <=> 2-Oxoglutarate + CO2 + NADPH + H+ (R00267, EC 1.1.1.42). Catalysed by isocitrate dehydrogenase: icd (M802_2700), M802_2701.
Step 10: Isocitrate => cis-Aconitate. Isocitrate <=> cis-Aconitate + H2O (R01900, EC 4.2.1.3). Catalysed by aconitate hydratase 2 / 2-methylisocitrate dehydratase: acnB (M802_1832); aconitate hydratase A / 2-methylisocitrate dehydratase: acnA (M802_1603).
Step 11: cis-Aconitate => Citrate. Citrate <=> cis-Aconitate + H2O (R01325, EC 4.2.1.3). Catalysed by aconitate hydratase 2 / 2-methylisocitrate dehydratase: acnB; aconitate hydratase A / 2-methylisocitrate dehydratase: acnA.
Step 12: Citrate => (3S)-Citryl-CoA. Reaction R01322. No gene is listed for this step.
Step 13: (3S)-Citryl-CoA => Oxaloacetate + Acetyl-CoA. Reaction R00354. No gene is listed for this step.

[Further reactions]
  Acetyl-CoA => Malonyl-CoA. ATP + Acetyl-CoA + HCO3- <=> ADP + Orthophosphate + Malonyl-CoA (R00742, EC 6.4.1.2). Catalysed by acetyl-CoA carboxylase, biotin carboxylase subunit: accC (M802_5016), M802_505; acetyl-CoA carboxylase carboxyl transferase subunit alpha: accA (M802_3760); acetyl-CoA carboxylase carboxyl transferase subunit beta: accD (M802_3219); acetyl-CoA carboxylase biotin carboxyl carrier protein: accB (M802_5015), M802_504.
  Acetoacetyl-CoA => Acetyl-CoA. 2 Acetyl-CoA <=> CoA + Acetoacetyl-CoA (R00238, EC 2.3.1.9). Catalysed by acetyl-CoA C-acetyltransferase: M802_1781, M802_2062, M802_2623, M802_4052, M802_4949.
  10-Formyltetrahydrofolate => 5,10-Methenyltetrahydrofolate. 5,10-Methenyltetrahydrofolate + H2O <=> 10-Formyltetrahydrofolate + H+ (R01655, EC 3.5.4.9). Catalysed by methylenetetrahydrofolate dehydrogenase (NADP+) / methenyltetrahydrofolate cyclohydrolase: M802_1841.
  5,10-Methenyltetrahydrofolate => 5,10-Methylenetetrahydrofolate. 5,10-Methylenetetrahydrofolate + NADP+ <=> 5,10-Methenyltetrahydrofolate + NADPH (R01220, EC 1.5.1.5). Catalysed by methylenetetrahydrofolate dehydrogenase (NADP+) / methenyltetrahydrofolate cyclohydrolase: M802_1841.
  5,10-Methylenetetrahydrofolate => 5-Methyltetrahydrofolate. 5-Methyltetrahydrofolate + NAD+ <=> 5,10-Methylenetetrahydrofolate + NADH + H+ (R07168, EC 1.5.1.54). Catalysed by methylenetetrahydrofolate reductase (NADH): metF (M802_440).
  Acetate => Acetyl-CoA. ATP + Acetate + CoA <=> AMP + Diphosphate + Acetyl-CoA (R00235, EC 6.2.1.1). Catalysed by acetyl-CoA synthetase: M802_2625, acs (M802_4895), acs (M802_911).

[Compounds on the reference map, across all species]
CO2; Pyruvate; Acetyl-CoA; 2-Oxoglutarate; Acetate; Oxaloacetate; Succinate; Glyoxylate; Formate; Phosphoenolpyruvate; Malonyl-CoA; Succinyl-CoA; Propanoyl-CoA; Tetrahydrofolate; Fumarate; 5,10-Methylenetetrahydrofolate; (S)-Malate; Citrate; 3-Oxopropanoate; Acetyl phosphate; Succinate semialdehyde; 10-Formyltetrahydrofolate; CO; HCO3-; Isocitrate; Acetoacetyl-CoA; cis-Aconitate; 5-Methyltetrahydrofolate; 5,10-Methenyltetrahydrofolate; (3S)-Citryl-CoA; (S)-Methylmalonyl-CoA; Crotonoyl-CoA; Propenoyl-CoA; 4-Hydroxybutanoic acid; (3S)-Citramalyl-CoA; 3-Hydroxypropanoate; (S)-3-Hydroxybutanoyl-CoA; (R)-Methylmalonyl-CoA; L-Malyl-CoA; 3-Hydroxypropionyl-CoA; L-erythro-3-Methylmalyl-CoA; 2-Methylfumaryl-CoA; 4-Hydroxybutyryl-CoA; 3-Methylfumaryl-CoA

The pathway described above: Carbon fixation pathways in prokaryotes - Pseudomonas aeruginosa c7447m
KEGG pathway paec00720
Class: Metabolism > Energy metabolism

Carbon fixation is an important pathway for autotrophs living in various environments. Plants and cyanobacteria fix CO2 as organic compounds using solar energy mainly by the reductive pentose phosphate cycle (also called Calvin cycle, Calvin-Benson cycle, or Calvin-Benson-Bassham cycle). There are, at least, five additional carbon fixation pathways known to exist in autotrophic bacteria and archaea, which differ in reducing compounds, energy source, and oxygen sensitivity of enzymes. (i) The reductive citric acid cycle (Arnon-Buchanan cycle) is found in microaerophiles and anaerobes, such as green sulfur bacteria. In one complete turn of this cycle, four molecules of CO2 are fixed by the enzymes that are sensitive to oxygen, resulting in the production of one molecule of oxaloacetate, which is itself an intermediate of the cycle. (ii) The reductive acetyl-CoA pathway (Wood-Ljungdahl pathway) is found in strictly anaerobic bacteria and archaea (Proteobacteria, Planctomycetes, Spirochaetes, and Euryarchaeota), some of which are methane-forming. A bifunctional enzyme, carbon monoxide dehydrogenase/acetyl-CoA synthase, catalyzes the reactions from CO2 to CO and from CO2 to a methyl group, and then to generate acetyl-CoA. (iii) The 3-hydroxypropionate bicycle is found in some green non-sulphur bacteria of the family Chloroflexaceae. In one complete turn of this bicycle, three molecules of bicarbonate are converted into one molecule of pyruvate. In addition, this bicycle provides the secondary benefit of useful intermediates for biosynthesis: acetyl-CoA, glyoxylate, and succinyl-CoA. (iv) The hydroxypropionate-hydroxybutyrate cycle is found in aerobic Crenarchaeota, Acidianus, Metallosphaera, and Sulfolobales. Some of the intermediates and the carboxylation reactions are the same as in the 3-hydroxypropionate bicycle. One complete turn of this cycle generates two molecules of acetyl-CoA, one of which is reutilized in the the cycle and the other is removed for cell material biosynthesis. (v) The dicarboxylate-hydroxybutyrate cycle was named after its intermediates: succinate (a kind of dicarboxylate) and hydroxybutyrate. This cycle has been found only in Ignicoccus hospitals, a strictly anaerobic hyperthermophilic archaea. Recent genome study suggests that this cycle may exist in Desulfurococcales (to which Ignicoccus belongs) and Thermoproteales (a taxon close to the origin of archaea). The first half of the cycle, from acetyl-CoA to succinate-CoA, corresponds to the reductive citric acid cycle and the latter half of the cycle, from succinate-CoA to two molecules of acetyl-CoA, corresponds to the hydroxypropionate-hydroxybutyrate cycle.

[Modules complete in this genome]
  Phosphate acetyltransferase-acetate kinase pathway, acetyl-CoA => acetate (M00579)

[Related pathways]
  Carbon fixation by Calvin cycle
